Phenylalanine, tyrosine and tryptophan biosynthesis in Clostridium saccharoperbutylacetonicum N1-4(HMT)
Subsystem of KBase model GCF_000340885.1, a genome-scale metabolic model of Clostridium saccharoperbutylacetonicum N1-4(HMT). It holds 19 reactions and 23 genes.
The model file names no subsystems; reactions are grouped by the subsystem or pathway that their identifiers have in BiGG, VMH, KEGG or MetaCyc, so a group may be only a fragment of its pathway.

reaction | equation | compartment | EC | gene rule | PMID
ATP:shikimate 3-phosphotransferase | ATP + Shikimate <-> ADP + H+ + 3-phosphoshikimate | cytosol | 2.7.1.71 | CSPA_RS25795 | -
Phosphoenolpyruvate:3-phosphoshikimate 5-O-(1-carboxyvinyl)-transferase | Phosphoenolpyruvate + 3-phosphoshikimate <-> Phosphate + 5-O--1-Carboxyvinyl-3-phosphoshikimate | cytosol | 2.5.1.19 | CSPA_RS25815 | -
5-O-(1-Carboxyvinyl)-3-phosphoshikimate phosphate-lyase (chorismate-forming) | 5-O--1-Carboxyvinyl-3-phosphoshikimate -> Phosphate + Chorismate | cytosol | 4.2.3.5 | CSPA_RS25810 | -
Chorismate pyruvate-lyase (amino-accepting) | L-Glutamine + Chorismate -> Pyruvate + L-Glutamate + H+ + Anthranilate | cytosol | 4.1.3.27 | CSPA_RS14850 and CSPA_RS14845 | -
N-(5-Phospho-D-ribosyl)anthranilate:pyrophosphate phosphoribosyl-transferase | Anthranilate + PRPP -> PPi + H+ + N-5-phosphoribosyl-anthranilate | cytosol | 2.4.2.18 | CSPA_RS14855 | -
N-(5-Phospho-beta-D-ribosyl)anthranilate ketol-isomerase | N-5-phosphoribosyl-anthranilate <-> 1-(2-carboxyphenylamino)-1-deoxyribulose 5-phosphate | cytosol | 5.3.1.24 | CSPA_RS14865 | -
1-(2-Carboxyphenylamino)-1-deoxy-D-ribulose-5-phosphate carboxy-lyase(cyclizing) | H+ + 1-(2-carboxyphenylamino)-1-deoxyribulose 5-phosphate -> H2O + CO2 + Indoleglycerol phosphate | cytosol | 4.1.1.48 | CSPA_RS14860 | -
(1S,2R)-1-C-(indol-3-yl)glycerol 3-phosphate D-glyceraldehyde-3-phosphate-lyase | Indoleglycerol phosphate <-> Glyceraldehyde3-phosphate + indol | cytosol | 4.1.2.8, 4.2.1.20 | CSPA_RS14870 and CSPA_RS14875 | -
L-serine hydro-lyase (adding indole; L-tryptophan-forming) | L-Serine + indol -> H2O + L-Tryptophan | cytosol | 4.2.1.122, 4.2.1.20 | CSPA_RS14870 and CSPA_RS14875 | -
chorismate pyruvate-lyase (amino-accepting; anthranilate-forming) | NH3 + Chorismate -> H2O + Pyruvate + H+ + Anthranilate | cytosol | 4.1.3.27 | CSPA_RS14850 and CSPA_RS14845 | -
Chorismate pyruvatemutase | Chorismate -> Prephenate | cytosol | 5.4.99.5 | - | -
Prephenate:NAD+ oxidoreductase(decarboxylating) | NAD + Prephenate -> NADH + CO2 + p-hydroxyphenylpyruvate | cytosol | 1.3.1.12 | CSPA_RS25785 | -
Prephenate:NADP+ oxidoreductase(decarboxylating) | NADP + Prephenate -> NADPH + CO2 + p-hydroxyphenylpyruvate | cytosol | 1.3.1.13 | CSPA_RS25785 | -
prephenate hydro-lyase (decarboxylating; phenylpyruvate-forming) | H+ + Prephenate -> H2O + CO2 + Phenylpyruvate | cytosol | 4.2.1.51, 4.2.1.91 | CSPA_RS25805 | -
L-arogenate:2-oxoglutarate aminotransferase | Oxaloacetate + Pretyrosine <-> L-Aspartate + Prephenate | cytosol | 2.6.1.57, 2.6.1.78 | CSPA_RS17090 or CSPA_RS06950 | -
Shikimate:NADP+ 3-oxidoreductase | NADP + Shikimate <-> NADPH + H+ + 3-Dehydroshikimate | cytosol | 1.1.1.25, 1.1.1.282 | CSPA_RS25740 and CSPA_RS24375 and CSPA_RS25725 and CSPA_RS25800 | -
Phosphoenolpyruvate:D-erythrose-4-phosphate C-(1-carboxyvinyl)transferase (phosphate hydrolysing, 2-carboxy-2-oxoethyl-forming) | H2O + Phosphoenolpyruvate + D-Erythrose4-phosphate -> Phosphate + DAHP | cytosol | 2.5.1.54, 4.1.2.15 | CSPA_RS25790 and CSPA_RS12080 | -
2-Dehydro-3-deoxy-D-arabino-heptonate 7-phosphate phosphate-lyase (cyclyzing) | DAHP -> Phosphate + 5-Dehydroquinate | cytosol | 4.2.3.4 | CSPA_RS25820 | -
3-Dehydroquinate hydro-lyase | 5-Dehydroquinate -> H2O + 3-Dehydroshikimate | cytosol | 4.2.1.10 | CSPA_RS25720 or CSPA_RS24380 | -